# Pinene, camphor and geraniol degradation - Bacillus anthracis A16R
KEGG pathway banr00907
Organism: Bacillus anthracis A16R (Prokaryotes > Bacteria > Bacilli > Bacillus)
The steps and any description are KEGG's general ones. This genome's genes are matched to them by orthology.
Class: Metabolism > Metabolism of terpenoids and polyketides

[Reactions]
* 3-Hydroxy-3-(4-methylpent-3-en-1-yl)glutaryl-CoA => 7-Methyl-3-oxo-6-octenoyl-CoA. 3-Hydroxy-3-(4-methylpent-3-en-1-yl)glutaryl-CoA <=> 7-Methyl-3-oxo-6-octenoyl-CoA + Acetate (R08090, EC 4.1.3.4). Catalysed by hydroxymethylglutaryl-CoA lyase: A16R_26130.
* 7-Methyl-3-oxo-6-octenoyl-CoA => 5-Methylhex-4-enoyl-CoA. 7-Methyl-3-oxo-6-octenoyl-CoA + CoA <=> 5-Methylhex-4-enoyl-CoA + Acetyl-CoA (R08091, EC 2.3.1.16). Catalysed by acetyl-CoA acyltransferase: A16R_53270.
* 5-Methyl-3-oxo-4-hexenoyl-CoA => 3-Methylcrotonyl-CoA. 5-Methyl-3-oxo-4-hexenoyl-CoA + CoA <=> 3-Methylcrotonyl-CoA + Acetyl-CoA (R08095, EC 2.3.1.16). Catalysed by acetyl-CoA acyltransferase: A16R_53270.
